SRR9205686.asm1 (Gibbons-Lab/2021_microbiome_course_data): Xenobiotic tolerance
Organism: an organism or community that the file does not name
11 reactions and 4 genes.
The model file names no subsystems; reactions are grouped by the subsystem or pathway that their identifiers have in BiGG, VMH, KEGG or MetaCyc, so a group may be only a fragment of its pathway.

1. TNT nitroreductase 4 Hydroxylamino 2 6 dinitrotoluene (TNTR1)
   H+ + 2 NADPH + 2 4 6 Trinitrotoluene => 4 Hydroxylamino 2 6 dinitrotoluene + H2O + 2 NADP+  (cytosol)
   Genes: k141_24_67

2. 2 4 6 dinitrotoluene meisenheimer dihydrideTNT derived hydroxylamines condensation (TNTHAC1)
   4 Hydroxylamino 2 6 dinitrotoluene + 2 4 6 trinitrotoluene Meisenheimer dihydride complex => N N bis 3 5 dinitrotolyl amine + H2O + Nitrite  (cytosol)
   Genes: none (spontaneous)

3. N N bis 3 5 dinitrotolyl  amine extrusion pump (DNTAep)
   N N bis 3 5 dinitrotolyl amine [cytosol] + H+ [periplasm] => N N bis 3 5 dinitrotolyl amine [extracellular space] + H+ [cytosol]
   Genes: k141_22_38 and k141_63_49 and k141_63_50

4. TNT nitroreductase 4 Hydroxylamino 2 6 dinitrotoluene (TNTR1x)
   H+ + 2 NADH + 2 4 6 Trinitrotoluene => 4 Hydroxylamino 2 6 dinitrotoluene + H2O + 2 NAD+  (cytosol)
   Genes: k141_24_67

5. TNT nitroreductase 2 Hydroxylamino 4 6 dinitrotoluene (TNTR2)
   H+ + 2 NADPH + 2 4 6 Trinitrotoluene => 2 Hydroxylamino 4 6 dinitrotoluene + H2O + 2 NADP+  (cytosol)
   Genes: k141_24_67

6. 2 4 6 dinitrotoluene meisenheimer dihydrideTNT derived hydroxylamines condensation (TNTHAC2)
   2 Hydroxylamino 4 6 dinitrotoluene + 2 4 6 trinitrotoluene Meisenheimer dihydride complex => N 2 methyl 3 5 dinitrophenyl 4 methyl 3 5 dinitroaniline + H2O + Nitrite  (cytosol)
   Genes: none (spontaneous)

7. N  2 methyl 3 5 dinitrophenyl  4 methyl 3 5 dinitroaniline extrusion pump (MDNTHAep)
   N 2 methyl 3 5 dinitrophenyl 4 methyl 3 5 dinitroaniline [cytosol] + H+ [periplasm] => N 2 methyl 3 5 dinitrophenyl 4 methyl 3 5 dinitroaniline [extracellular space] + H+ [cytosol]
   Genes: k141_22_38 and k141_63_49 and k141_63_50

8. TNT nitroreductase 2 Hydroxylamino 4 6 dinitrotoluene (TNTR2x)
   H+ + 2 NADH + 2 4 6 Trinitrotoluene => 2 Hydroxylamino 4 6 dinitrotoluene + H2O + 2 NAD+  (cytosol)
   Genes: k141_24_67

9. TNT nitroreductase Meisenheimer monohydride complex forming (TNTR3)
   H+ + NADPH + 2 2 4 6 Trinitrotoluene => NADP+ + 2 2 4 6 Trinitrotoluene Meisenheimer monohydride complex  (cytosol)

10. TNT nitroreductase Meisenheimer dihydride complex forming (TNTR4)
   H+ + NADPH + 2 2 4 6 Trinitrotoluene Meisenheimer monohydride complex => NADP+ + 2 2 4 6 trinitrotoluene Meisenheimer dihydride complex  (cytosol)

11. 2 4 6 trinitrotoluene extrusion pump (TNTep)
   H+ [periplasm] + 2 4 6 Trinitrotoluene [cytosol] => H+ [cytosol] + 2 4 6 Trinitrotoluene [extracellular space]
   Genes: k141_22_38 and k141_63_49 and k141_63_50

Genes: k141_22_38, k141_63_49, k141_63_50, k141_24_67